Starch and sucrose metabolism in an organism or community that the file does not name
Subsystem of SRR9205655.asm1 (Gibbons-Lab/2021_microbiome_course_data), a genome-scale metabolic model of an organism or community that the file does not name. It holds 12 reactions and 9 genes.
The model file names no subsystems; reactions are grouped by the subsystem or pathway that their identifiers have in BiGG, VMH, KEGG or MetaCyc, so a group may be only a fragment of its pathway.

reaction | equation | compartment | EC | gene rule | PMID
Beta-glucosidase | Cellobiose + H2O <=> 2 D-Glucose | cytosol | 3.2.1.21, 3.2.1.74 | k141_121_114 or k141_80_170 | -
Maltose 6  phosphate glucosidase | H2O + Maltose 6'-phosphate <=> D-Glucose 6-phosphate + D-Glucose | cytosol | 3.2.1.122 | - | -
Beta-glucoside kinase | ATP + Cellobiose + H2O => ADP + D-Glucose 6-phosphate + D-Glucose + H+ | cytosol | - | k141_25_57 | -
Glycogen synthase  ADPGlc   4 units | 4 ADPglucose => 4 ADP + Glycogen 4 units linear glucan + 4 H+ | cytosol | - | - | -
1 4 alpha glucan branching enzyme  glyg4n   bglyg4n | Glycogen 4 units linear glucan => Branching glycogen 4 units | cytosol | - | - | -
Glycogen debranching enzyme  bglyg4n   glyg4n | Branching glycogen 4 units => Glycogen 4 units linear glucan | cytosol | - | k141_112_9 | -
Isoamylase | Branching glycogen 4 units + H2O => Maltotetraose | cytosol | - | k141_112_9 | -
RXN-12960 | ATP + Maltose <=> ADP + H+ + Alpha-maltose 1-phosphate | cytosol | - | k141_67_182 | -
Maltosyltransferase  4 units specific | 2 Alpha-maltose 1-phosphate => Glycogen 4 units linear glucan + 2 Phosphate | cytosol | - | - | -
Alpha glucosidase | H2O + Maltose => 2 D-Glucose | cytosol | 3.2.1.20 | k141_121_130 or k141_62_193 | -
MNXR86162 | Maltose + Phosphate => H2O + Maltose 6'-phosphate | cytosol | - | k141_42_465 | -
PGMT_2 | Beta D Glucose 1 phosphate => D-Glucose 6-phosphate | cytosol | - | k141_118_292 | -